Histidine metabolism in an organism or community that the file does not name
Subsystem of draft (Fxe/biomodels), a genome-scale metabolic model of an organism or community that the file does not name. It holds 9 reactions.

- ATP + 5-Phospho-alpha-D-ribose 1-diphosphate -> Diphosphate + 1-(5-Phospho-D-ribosyl)-ATP in the cytoplasm. 1-(5-phospho-D-ribosyl)-ATP:diphosphate phospho-alpha-D-ribosyl-transferase (EC 2.4.2.17), no gene assigned.
- H2O + 1-(5-Phospho-D-ribosyl)-ATP -> Diphosphate + Phosphoribosyl-AMP in the cytoplasm. Phosphoribosyl-ATP pyrophosphohydrolase (EC 1.1.1.23, 3.5.4.19, 3.6.1.31), no gene assigned.
- H2O + Phosphoribosyl-AMP -> 5-(5-Phospho-D-ribosylaminoformimino)-1-(5-phosphoribosyl)-imidazole-4-carboxamide in the cytoplasm. 1-(5-phospho-D-ribosyl)-AMP 1,6-hydrolase (EC 3.5.4.19), no gene assigned.
- 5-(5-Phospho-D-ribosylaminoformimino)-1-(5-phosphoribosyl)-imidazole-4-carboxamide <-> N-(5-Phospho-D-1-ribulosylformimino)-5-amino-1-(5-phospho-D-ribosyl)-4-imidazolecarboxamide in the cytoplasm. N-(5-phospho-D-ribosylformimino)-5-amino-1- (EC 5.3.1.16), no gene assigned.
- L-Glutamine + N-(5-Phospho-D-1-ribulosylformimino)-5-amino-1-(5-phospho-D-ribosyl)-4-imidazolecarboxamide <-> L-Glutamate + D-erythro-1-(Imidazol-4-yl)glycerol 3-phosphate + 1-(5-Phosphoribosyl)-5-amino-4-imidazolecarboxamide in the cytoplasm. Imidazole glycerol phosphate synthase, no gene assigned.
- D-erythro-1-(Imidazol-4-yl)glycerol 3-phosphate -> H2O + 3-(Imidazol-4-yl)-2-oxopropyl phosphate in the cytoplasm. D-erythro-1-(Imidazol-4-yl)glycerol 3-phosphate hydro-lyase (EC 4.2.1.19), no gene assigned.
- 2-Oxoglutarate + L-Histidinol phosphate <-> L-Glutamate + 3-(Imidazol-4-yl)-2-oxopropyl phosphate in the cytoplasm. 5-Amino-2-oxopentanoate:2-oxoglutarate aminotransferase (EC 2.6.1.9), no gene assigned.
- H2O + L-Histidinol phosphate -> Orthophosphate + L-Histidinol in the cytoplasm. L-Histidinol-phosphate phosphohydrolase (EC 4.2.1.19), no gene assigned.
- H2O + 2 NAD+ + L-Histidinol -> 2 NADH + 2 H+ + L-Histidine in the cytoplasm. L-histidinol:NAD+ oxidoreductase (EC 1.1.1.23, 3.5.4.19, 3.6.1.31), no gene assigned.